Unassigned in Staphylococcus aureus subsp aureus CIG547
Subsystem of AGORA2 Staphylococcus aureus subsp aureus CIG547, a genome-scale metabolic model of Staphylococcus aureus subsp aureus CIG547, version 2.01. It holds 5 reactions and 4 genes.

1. Propanoate:CoA ligase (AMP-forming) irreversible (r0318i)
   ATP + proton + Propionate => Propinol adenylate + Diphosphate  (cytosol)
   Genes: DH50_RS15745

2. Propinol Adenylate:Coa Ligase (AMP-Forming) Ec:6.2.1.17 Ec:6.2.1.1 (r0220)
   Propinol adenylate + Coenzyme A <=> AMP + proton + Propanoyl-CoA  (cytosol)
   Genes: DH50_RS15745

3. ATP:(R)-Glycerate 3-Phosphotransferase Ec:2.7.1.31 (r0339)
   ATP + D-glycerate => 3-Phospho-D-glycerate + ADP + proton  (cytosol)
   Genes: DH50_RS05610 or DH50_RS11185

4. Isocitrate:NADP+ Oxidoreductase (Decarboxylating) Ec:1.1.1.42 (r0422)
   Isocitrate + Nicotinamide adenine dinucleotide phosphate <=> oxalatosuccinate(3-) + proton + Nicotinamide adenine dinucleotide phosphate - reduced  (cytosol)
   Genes: DH50_RS15540

5. Oxalosuccinate:NADP+ Oxidoreductase (Decarboxylating) Ec:1.1.1.42 (r0082)
   oxalatosuccinate(3-) + proton => 2-Oxoglutarate + Carbon dioxide  (cytosol)
   Genes: DH50_RS15540

Genes: DH50_RS15540, DH50_RS15745, DH50_RS05610, DH50_RS11185